P2_F9 (Mvgnu/glyclact): Secondary transporters
Organism: an organism or community that the file does not name
7 reactions and 3 genes.
The model file names no subsystems; reactions are grouped by the subsystem or pathway that their identifiers have in BiGG, VMH, KEGG or MetaCyc, so a group may be only a fragment of its pathway.

- 4-aminobenzoate-glutamate [extracellular space] + H+ [extracellular space] => 4-aminobenzoate-glutamate [cytosol] + H+ [cytosol]. ABG4t2, encoded by MMFFGEPD_04905.
- Chorismate [extracellular space] + H+ [extracellular space] => Chorismate [cytosol] + H+ [cytosol]. Chorismate transport inout via proton symport, no gene assigned. MetaNetX MNXR96710.
- 2-Dehydro-3-deoxy-D-gluconate [extracellular space] + H+ [extracellular space] => 2-Dehydro-3-deoxy-D-gluconate [cytosol] + H+ [cytosol]. 2-dehydro-3-deoxy-D-gluconate transport via proton symport, reversible, no gene assigned. Rhea 29943, 29944; MetaNetX MNXR138207.
- Beta D-Galactose [extracellular space] + H+ [extracellular space] => Beta D-Galactose [cytosol] + H+ [cytosol]. GALt2_3, no gene assigned.
- H+ [extracellular space] + D-Sorbitol [extracellular space] => H+ [cytosol] + D-Sorbitol [cytosol]. D sorbitol transport in via proton symport, no gene assigned. MetaNetX MNXR104291.
- L-Aspartate [extracellular space] + Sodium [extracellular space] => L-Aspartate [cytosol] + Sodium [cytosol]. Major Facilitator(MFS) TCDB:2.A.18.6.3, encoded by MMFFGEPD_00993. MetaNetX MNXR96086.
- Sodium [extracellular space] + Phosphate [extracellular space] => Sodium [cytosol] + Phosphate [cytosol]. Major Facilitator(MFS) TCDB:2.A.1.14.6, encoded by MMFFGEPD_04439. MetaNetX MNXR102849.

Genes: MMFFGEPD_04905, MMFFGEPD_00993, MMFFGEPD_04439